Nitrogen metabolism in Pseudomonas putida KT2440
Subsystem of m9-EX_glc_e:7.44Context_Model (extrevaro/e-merlin), a genome-scale metabolic model of Pseudomonas putida KT2440. It holds 9 reactions and 8 genes.
The model file names no subsystems; reactions are grouped by the subsystem or pathway that their identifiers have in BiGG, VMH, KEGG or MetaCyc, so a group may be only a fragment of its pathway.

- Allantoin + H2O → Allantoate + H+ in the cytosol. Allantoinase (EC 3.5.2.5), encoded by PP_4286.
- ATP C10H12N5O13P3 + CO2 + Ammonium ⇌ ADP C10H12N5O10P2 + Carbamoyl phosphate + 2 H+ in the cytosol. Carbamate kinase (EC 2.7.2.2), encoded by PP_0999.
- CO2 + H2O ⇌ Carbonic acid in the cytosol. Carboxylic acid dissociation, encoded by PP_0100.
- NADH + 2 Nitric oxide + 2 O2 → H+ + NAD+ + 2 Nitrate in the cytosol. Nitric oxide dioxygenase (EC 1.14.12.17), encoded by PP_0808.
- H+ + NADH + Nitrate → H2O + NAD+ + Nitrite in the cytosol. Nitrate reductase (NADH) (EC 1.7.1.1, 1.7.1.2), encoded by PP_1703.
- NADPH + 2 Nitric oxide + 2 O2 → H+ + NADP+ + 2 Nitrate in the cytosol. Nitric oxide dioxygenase (EC 1.14.12.17), encoded by PP_0808.
- H2O + 2 H+ + (-)-Ureidoglycolate → CO2 + Glyoxylate + 2 Ammonium in the cytosol. Ureidoglycolate hydrolase (EC 3.5.1.116, 3.5.3.19), encoded by PP_4288.
- Agmatine + H2O → N-Carbamoylputrescine + H+ + Ammonium in the cytosol. Agmatine deaminase (EC 3.5.3.12), encoded by PP_0266.
- N-Carbamoylputrescine + 2 H2O + 2 H+ → Bicarbonate + Ammonium + Putrescine in the cytosol. N-carbamoylputrescine amidohydrolase, encoded by PP_5340.